One subsystem of AGORA2 Escherichia coli 3431, a genome-scale metabolic model of Escherichia coli 3431, version 2.01: 8 reactions and 16 genes.

reaction | equation | compartment | EC | gene rule | PMID
Aminobutyraldehyde Dehydrogenase | 4-Aminobutanal + H2O + NAD+ → 4-Aminobutanoate + 2 H+ + NADH | cytosol | 1.2.1.-, 1.2.1.19, 1.2.1.3 | (WP_000115955.1 or WP_000183980.1 or WP_000153502.1) or EC3431_RS21610 or (WP_000799956.1 or EC3431_RS00790) or EC3431_RS21740 | -
4-Aminobutyraldehyde:nad[c]+ oxidoreductase | 4-Aminobutanal + H2O + NADP+ ⇌ 4-Aminobutanoate + 2 H+ + NADPH | cytosol | 1.2.1.3 | WP_000153502.1 or WP_000183980.1 or WP_000115955.1 | -
Aspartate 1-Decarboxylase | L-aspartate + H+ → beta-alanine + CO2 | cytosol | 4.1.1.11, 4.1.1.15 | 670892.3.3583.peg | -
beta-Alanyl-N(pai)-methyl-L-histidine hydrolase | Anserine + H2O ⇌ 3-Methylhistidine + beta-alanine | cytosol | - | WP_000444561.1 | -
N-(D-1-carboxyethyl)-beta-alanine:NAD+ oxidoreductase(beta-alanine-forming) | beta-Alanopine + H2O + NAD+ ⇌ beta-alanine + H+ + NADH + Pyruvate | cytosol | - | WP_000624375.1 or EC3431_RS07300 | -
N-Acetyl-beta-alanine amidohydrolase | H2O + N-Acetyl-beta-alanine ⇌ Acetate + beta-alanine | cytosol | - | WP_000271153.1 or WP_001326623.1 or EC3431_RS10180 | -
beta-Alanyl-CoA cmmonia-lyase | beta-Alanyl-CoA ⇌ H+ + Ammonium + acryloyl-CoA(4-) | cytosol | - | WP_001230087.1 or EC3431_RS13685 | -
Beta-Aminopropion Aldehyde:NAD+ Oxidoreductase | beta-Aminopropion aldehyde + H2O + NAD+ → beta-alanine + 2 H+ + NADH | cytosol | - | (WP_000153502.1 or WP_000183980.1 or WP_000115955.1) or EC3431_RS21740 | -

Subsystem: Beta-alanine metabolism